Naphthalene degradation in Lactobacillus delbrueckii subsp. lactis
Subsystem of Lactobacillus delbrueckii subsp. lactis strain CNRZ333 (Tjmoutinho/Lactobacillus), a genome-scale metabolic model of Lactobacillus delbrueckii subsp. lactis. It holds 7 reactions and 3 genes.
The model file names no subsystems; reactions are grouped by the subsystem or pathway that their identifiers have in BiGG, VMH, KEGG or MetaCyc, so a group may be only a fragment of its pathway.

reaction | equation | compartment | EC | gene rule | PMID
rxn04723_c: rxn04723 | H2O + NAD + 3-Methylsalicylaldehyde <-> NADH + 2 H+ + 3-Methylsalicylate | cytosol | 1.2.1.- | 29397_._9_._peg_._1357 | -
rxn04736_c: (2-naphthyl)methanol:NAD+ oxidoreductase | NAD + (2-Naphthyl)methanol <-> NADH + H+ + 2-Naphthaldehyde | cytosol | 1.1.1.1 | 29397_._9_._peg_._2023 or 29397_._9_._peg_._2076 | -
rxn04737_c: rxn04737 | H2O + NAD + 2-Naphthaldehyde <-> NADH + 2 H+ + 2-Naphthoic acid | cytosol | 1.2.1.- | 29397_._9_._peg_._1357 | -
rxn02107_c: salicylaldehyde:NAD+ oxidoreductase | H2O + NAD + Salicylaldehyde <-> NADH + 2 H+ + SALC | cytosol | 1.2.1.-, 1.2.1.65 | 29397_._9_._peg_._1357 | -
rxn04726_c: 1-hydroxymethylnaphthalene:NAD+ oxidoreductase | NAD + 1-Naphthalenemethanol <-> NADH + H+ + 1-Naphthaldehyde | cytosol | 1.1.1.1 | 29397_._9_._peg_._2023 or 29397_._9_._peg_._2076 | -
rxn04727_c: rxn04727 | H2O + NAD + 1-Naphthaldehyde <-> NADH + 2 H+ + 1-Naphthoic acid | cytosol | 1.2.1.- | 29397_._9_._peg_._1357 | -
rxn04744_c: rxn04744 | H2O + NAD + 4-Hydroxymethylsalicylaldehyde <-> NADH + 2 H+ + 4-Hydroxymethylsalicylate | cytosol | 1.2.1.- | 29397_._9_._peg_._1357 | -